106588.0 (lanl/friendlyNets): Reactions with no subsystem (part 2 of 2)
Organism: Pseudoflavonifractor capillosus
221 reactions and 184 genes.

109. palmitoyl-lipoteichoic acid synthesis (n=24), linked, N-acetylglucosamine substituted (rxn10307_c0), EC 2.7.8.-
   Palmitoyllipoteichoic acid (n=24), linked, unsubstituted + 24 UDP-N-acetylglucosamine ⇌ Palmitoyllipoteichoic acid (n=24), linked, N-acetyl-D-glucosamine + 24 UDP  (cytosol)
   Genes: MBM6681568.1

110. methionyl aminopeptidase (rxn12638_c0)
   gly-pro-L + H2O → Glycine + L-Proline  (cytosol)
   Genes: MBM6680532.1 or MBM6679376.1

111. FACOAL150(anteiso) (rxn05248_c0), EC 6.2.1.3
   fa4 + ATP + CoA → fa4coa + PPi + AMP  (cytosol)
   Genes: MBM6681162.1

112. anteisopentadecanoyl-1-acylglycerol-3-phosphate O-acyltransferase (rxn10218_c0), EC 2.3.1.51
   1-anteisopentadecanoyl-sn-glycerol 3-phosphate + fa4coa → CoA + H+ + 1,2-dianteisopentadecanoyl-sn-glycerol 3-phosphate  (cytosol)
   Genes: MBM6680193.1

113. anteisopentadecanoyl-phosphatidate cytidylyltransferase (rxn10224_c0), EC 2.7.7.41
   1,2-dianteisopentadecanoyl-sn-glycerol 3-phosphate + CTP → PPi + H+ + CDP-1,2-dianteisopentadecanoylglycerol  (cytosol)
   Genes: MBM6680637.1

114. lactate oxidation (rxn08792_c0), EC 1.1.2.3
   L-Lactate + Ubiquinone-8 → Ubiquinol-8 + Pyruvate  (cytosol)
   Genes: MBM6680484.1 or MBM6681525.1 or MBM6682084.1

115. UTP:pyruvate 2-O-phosphotransferase (rxn00460_c0), EC 2.7.1.40
   UTP + Pyruvate → UDP + Phosphoenolpyruvate + H+  (cytosol)
   Genes: MBM6681500.1 or MBM6679866.1

116. pyruvate ferredoxin oxidoreductase (rxn05938_c0), EC 1.2.7.1
   Reducedferredoxin + CO2 + Acetyl-CoA + H+ ⇌ Oxidizedferredoxin + CoA + Pyruvate  (cytosol)
   Genes: MBM6680862.1

117. CTP:pyruvate 2-O-phosphotransferase (rxn00411_c0), EC 2.7.1.40
   Pyruvate + CTP → Phosphoenolpyruvate + H+ + CDP  (cytosol)
   Genes: MBM6681500.1 or MBM6679866.1

118. pyruvate carboxylase (rxn11274_c0)
   H2O + ATP + CO2 + Pyruvate → ADP + Phosphate + Oxaloacetate + 2 H+  (cytosol)

119. citrate oxaloacetate-lyase (forming acetate from the pro-S carboxymethyl group of citrate) (rxn00265_c0), EC 4.1.3.6
   Citrate ⇌ Acetate + Oxaloacetate  (cytosol)
   Genes: MBM6682019.1 or MBM6682247.1 or MBM6679904.1 or MBM6682255.1 or MBM6679974.1 or MBM6679905.1

120. 3-(indol-3-yl)pyruvate:ferredoxin oxidoreductase (decarboxylating,CoA-indole-acetylating) (rxn07193_c0), EC 1.2.7.8
   Indolepyruvate + CoA + Oxidizedferredoxin ⇌ S-2-(Indol-3-yl)acetyl-CoA + CO2 + Reducedferredoxin  (cytosol)
   Genes: MBM6682126.1 or MBM6682125.1

121. anteisopentadecanoyl-lipoteichoic acid synthesis (n=24), linked, N-acetylglucosamine substituted (rxn10314_c0), EC 2.7.8.-
   Anteisopentadecanoyllipoteichoic acid (n=24), linked, unsubstituted + 24 UDP-N-acetylglucosamine ⇌ Anteisopentadecanoyllipoteichoic acid (n=24), linked, N-acetyl-D-glucosamine + 24 UDP  (cytosol)
   Genes: MBM6681568.1

122. stearoyl-1-acylglycerol-3-phosphate O-acyltransferase (rxn10213_c0), EC 2.3.1.51
   strcoa + 1-octadecanoyl-sn-glycerol 3-phosphate + H+ → 1,2-dioctadecanoyl-sn-glycerol 3-phosphate + CoA  (cytosol)
   Genes: MBM6680193.1

123. CDP-diacylglycerol synthetase (n-C18:0) (rxn08311_c0), EC 2.7.7.41
   CTP + 1,2-dioctadecanoyl-sn-glycerol 3-phosphate → CDP-1,2-dioctadecanoylglycerol + PPi + H+  (cytosol)
   Genes: MBM6680637.1

124. Undecaprenyl-diphospho-N-acetylmuramoyl-(N-acetylglucosamine)- (rxn03406_c0), EC 6.3.1.2
   Undecaprenyl-diphospho-N-acetylmuramoyl-(N-acetylglucosamine)-L-alanyl-D-glutamyl-L-lysyl-D-alanyl-D-alanine + ATP + NH3 → Undecaprenyl-diphospho-N-acetylmuramoyl-(N-acetylglucosamine)-L-alanyl-D-glutaminyl-L-lysyl-D-alanyl-D-alanine + ADP + Phosphate + H+  (cytosol)
   Genes: MBM6680173.1

125. guanylate kinase (GMP:dATP) (rxn09562_c0)
   H+ + dATP + GMP ⇌ GDP + dADP  (cytosol)
   Genes: MBM6680653.1

126. 6-methyl-3-hydroxy-octanoyl-ACP hydro-lyase (rxn05365_c0), EC 4.2.1.0
   6-methyl-3-hydroxy-octanoyl-ACP ⇌ 6-methyl-trans-oct-2-enoyl-ACP + H2O  (cytosol)
   Genes: MBM6681069.1

127. RNA transcription (rxn13784_c0)
   → RNA transcription  (cytosol)
   Genes: (MBM6681798.1 or MBM6681797.1 or MBM6681921.1) and MBM6681668.1 and MBM6680262.1 and MBM6680300.1 and MBM6680539.1 and (MBM6681798.1 or MBM6681797.1 or MBM6681921.1) and MBM6679563.1 and MBM6679635.1

128. murein D,D-carboxypeptidase (murein5p4p) (periplasm) (rxn08893_c0), EC 3.4.16.4
   two linked disacharide pentapeptide and tetrapeptide murein units (uncrosslinked, middle of chain) + H2O ⇌ D-Alanine + two linked disacharide tetrapeptide murein units (uncrosslinked, middle of chain)  (cytosol)
   Genes: MBM6680923.1 or MBM6682139.1 or MBM6680027.1 or MBM6680188.1 or MBM6681002.1 or MBM6679671.1

129. murein D,D-carboxypeptidase (murein5px4p) (periplasm) (rxn08890_c0), EC 3.4.16.4
   two disacharide linked murein units, pentapeptide crosslinked tetrapeptide (A2pm->D-ala) (middle of chain) + H2O ⇌ D-Alanine + two disacharide linked murein units, tetrapeptide corsslinked tetrapeptide (A2pm->D-ala) (middle of chain)  (cytosol)
   Genes: MBM6680923.1 or MBM6682139.1 or MBM6680027.1 or MBM6680188.1 or MBM6681002.1 or MBM6679671.1

130. D-alanine-poly(phosphoribitol) ligase (rxn10191_c0), EC 6.1.1.13
   45 ATP + 45 D-Alanine + Prenol-45n teichoic acid → Prenol-45n teichoic acid-alanine substituted + 45 PPi + 45 AMP + 90 H+  (cytosol)

131. stearoyl-lipoteichoic acid synthesis (n=24), unlinked, D-alanine substituted (rxn10318_c0)
   24 ATP + 24 D-Alanine + Stearoyllipoteichoic acid (n=24), linked, unsubstituted → 24 PPi + 24 AMP + 48 H+ + Stearoyllipoteichoic acid (n=24), linked, D-alanine substituted  (cytosol)

132. murein D,D-endopeptidase (murein4px4p) (periplasm) (rxn08895_c0)
   two disacharide linked murein units, tetrapeptide corsslinked tetrapeptide (A2pm->D-ala) (middle of chain) + H2O ⇌ two linked disacharide tetrapeptide murein units (uncrosslinked, middle of chain)  (cytosol)
   Genes: MBM6680923.1 or MBM6682139.1 or MBM6680027.1 or MBM6680188.1 or MBM6681002.1 or MBM6679671.1

133. 3-hydroxyacyl-[acyl-carrier-protein] dehydratase (n-C18:1) (rxn07980_c0), EC 4.2.1.61
   (R)-3-hydroxy-cis-vacc-11-enoyl-[acyl-carrier protein] ⇌ trans-3-cis-11-vacceoyl-[acyl-carrier protein] + H2O  (cytosol)
   Genes: MBM6681069.1

134. aldehyde dehydrogenase (aminoacetaldehyde, NAD) (rxn05735_c0)
   Aminoacetaldehyde + H2O + NAD → NADH + Glycine + 2 H+  (cytosol)
   Genes: MBM6681945.1

135. aminopeptidase (rxn12643_c0), EC 3.4.13.18
   Ala-Leu + H2O → L-Alanine + L-Leucine  (cytosol)
   Genes: MBM6680532.1 or MBM6679376.1

136. FACOAL170(anteiso) (rxn05251_c0), EC 6.2.1.3
   fa12 + ATP + CoA → fa12coa + PPi + AMP  (cytosol)
   Genes: MBM6681162.1

137. anteisoheptadecanoyl-1-acylglycerol-3-phosphate O-acyltransferase (rxn10215_c0), EC 2.3.1.51
   1-anteisoheptadecanoyl-sn-glycerol 3-phosphate + fa12coa → 1,2-dianteisoheptadecanoyl-sn-glycerol 3-phosphate + CoA + H+  (cytosol)
   Genes: MBM6680193.1

138. anteisoheptadecanoyl-phosphatidate cytidylyltransferase (rxn10221_c0), EC 2.7.7.41
   CTP + 1,2-dianteisoheptadecanoyl-sn-glycerol 3-phosphate → CDP-1,2-dianteisoheptadecanoylglycerol + PPi + H+  (cytosol)
   Genes: MBM6680637.1

139. Protein biosynthesis (rxn13782_c0)
   → Protein biosynthesis  (cytosol)
   Genes: MBM6679845.1 or MBM6680836.1 or (MBM6680809.1 and MBM6681905.1 and MBM6679226.1 and MBM6681168.1 and MBM6681712.1 and MBM6679208.1 and MBM6680513.1 and MBM6681469.1 and MBM6680528.1 and MBM6680526.1 and MBM6679311.1 and MBM6679241.1 and MBM6680523.1 and MBM6679641.1 and MBM6681177.1 and MBM6680536.1 and MBM6680286.1 and MBM6680805.1 and MBM6680517.1 and MBM6679209.1 and MBM6679640.1 and MBM6680514.1 and MBM6680509.1 and MBM6680287.1 and MBM6680510.1 and MBM6679516.1 and MBM6680025.1 and MBM6679989.1 and MBM6680520.1 and MBM6681669.1 and MBM6679843.1 and MBM6681567.1 and MBM6680512.1 and MBM6680522.1 and MBM6680594.1 and MBM6680529.1 and MBM6680006.1 and MBM6680511.1 and MBM6679242.1 and MBM6680833.1 and MBM6681599.1 and MBM6680516.1 and MBM6680649.1 and MBM6681164.1 and MBM6680519.1 and MBM6679199.1 and MBM6680837.1 and MBM6680525.1 and MBM6681689.1 and MBM6680524.1 and MBM6681166.1 and MBM6680535.1 and MBM6681992.1 and MBM6680870.1 and MBM6680987.1 and MBM6680527.1 and MBM6680540.1 and MBM6680538.1 and MBM6681564.1 and MBM6679374.1 and MBM6679182.1 and MBM6681993.1 and MBM6680869.1 and MBM6680537.1 and MBM6680515.1 and MBM6680819.1 and MBM6680518.1 and MBM6681467.1 and MBM6680521.1) or MBM6679207.1

140. polyphosphate kinase (rxn09176_c0), EC 2.7.4.1
   ATP + Phosphate ⇌ ADP + PPi  (cytosol)
   Genes: MBM6679250.1

141. aldehyde dehydrogenase (glyoxylate, NAD) (rxn05734_c0)
   Glyoxalate + H2O + NAD ⇌ Oxalate + NADH + 2 H+  (cytosol)
   Genes: MBM6681945.1

142. N-Acetyl-D-glucosamine(anhydrous)N-Acetylmuramyl-tripeptide amidase (rxn08073_c0)
   N-Acetyl-D-glucosamine(anhydrous)N-Acetylmuramyl-tripeptide + H2O ⇌ L-alanine-D-glutamate-meso-2,6-diaminoheptanedioate + N-Acetyl-D-glucosamine(anhydrous)N-Acetylmuramic acid  (cytosol)
   Genes: MBM6680666.1 or MBM6680101.1

143. anhydrous-N-Acetylmuramyl-tripeptide amidase (rxn08123_c0)
   1,6-anhydrous-N-Acetylmuramyl-tripeptide + H2O ⇌ 1,6-anhydrous-N-Acetylmuramate + L-alanine-D-glutamate-meso-2,6-diaminoheptanedioate  (cytosol)
   Genes: MBM6680666.1 or MBM6680101.1

144. anhydrous-N-Acetylmuramyl-tetrapeptide amidase (rxn08124_c0)
   1,6-anhydrous-N-Acetylmuramyl-tetrapeptide + H2O ⇌ L-alanine-D-glutamate-meso-2,6-diaminoheptanedioate-D-alanine + 1,6-anhydrous-N-Acetylmuramate  (cytosol)
   Genes: MBM6680666.1 or MBM6680101.1

145. N-Acetyl-D-glucosamine(anhydrous)N-Acetylmuramyl-tetrapeptide amidase (rxn08076_c0)
   N-Acetyl-D-glucosamine(anhydrous)N-Acetylmuramyl-tetrapeptide + H2O ⇌ L-alanine-D-glutamate-meso-2,6-diaminoheptanedioate-D-alanine + N-Acetyl-D-glucosamine(anhydrous)N-Acetylmuramic acid  (cytosol)
   Genes: MBM6680666.1 or MBM6680101.1

146. Lysophospholipase L2 (2-acylglycerophosphoglycerol, n-C14:1) (rxn08847_c0), EC 3.1.1.5
   2-Acyl-sn-glycero-3-phosphoglycerol tetradec-7-enoyl + H2O → H+ + Glycerophosphoglycerol + tetradecenoate  (cytosol)
   Genes: MBM6682085.1

147. 1-Deoxy-D-xylulose kinase (rxn08380_c0), EC 2.7.1.-
   1-Deoxy-D-xylulose + ATP → ADP + H+ + 1-deoxy-D-xylulose5-phosphate  (cytosol)
   Genes: MBM6681333.1

148. ATP:D-fructose 6-phosphotransferase (rxn00547_c0), EC 2.7.1.1, 2.7.1.4
   D-Fructose + ATP → ADP + H+ + D-fructose-6-phosphate  (cytosol)
   Genes: MBM6681461.1

149. D-glucose-6-phosphate aldose-ketose-isomerase (rxn00558_c0), EC 5.3.1.9
   D-glucose-6-phosphate ⇌ D-fructose-6-phosphate  (cytosol)
   Genes: MBM6681010.1

150. Arbutin 6-phosphate glucohydrolase (rxn08025_c0), EC 3.2.1.86
   H2O + Arbutin-6P ⇌ D-glucose-6-phosphate + Quinol  (cytosol)
   Genes: MBM6679790.1

151. 1-octadec-7-enoyl-sn-glycerol 3-phosphate O-acyltransferase (n-C18:1) (rxn08089_c0), EC 2.3.1.51
   Octadecenoyl-ACP + H+ + 1-octadec-11-enoyl-sn-glycerol 3-phosphate → 1,2-dioctadec-11-enoyl-sn-glycerol 3-phosphate + ACP  (cytosol)
   Genes: MBM6680193.1

152. CDP-diacylglycerol synthetase (n-C18:1) (rxn08312_c0), EC 2.7.7.41
   CTP + 1,2-dioctadec-11-enoyl-sn-glycerol 3-phosphate → PPi + H+ + CDP-1,2-dioctadec-11-enoylglycerol  (cytosol)
   Genes: MBM6680637.1

153. 13-methyl-3-hydroxy-tetra-decanoyl-ACP hydro-lyase (rxn05402_c0), EC 4.2.1.0
   13-methyl-3-hydroxy-tetra-decanoyl-ACP ⇌ 13-methyl-trans-tetra-dec-2-enoyl-ACP + H2O  (cytosol)
   Genes: MBM6681069.1

154. 6-phospho-beta-glucosidase (rxn09992_c0)
   H2O + Salicin-6P → D-glucose-6-phosphate + Saligenin  (cytosol)
   Genes: MBM6679790.1

155. 3-hydroxyacyl-[acyl-carrier-protein] dehydratase (n-C18:0) (rxn07979_c0), EC 4.2.1.61
   R-3-Hydroxyoctadecanoyl-acyl-carrierprotein- ⇌ trans-octadec-2-enoyl-[acyl-carrier protein] + H2O  (cytosol)
   Genes: MBM6681069.1

156. 3-Oxooctodecanoyl-ACP:malonyl-[acyl-carrier-protein] C-acyltransferase (decarboxylating) (rxn05460_c0), EC 2.3.1.0
   hexadecanoyl-acp + Malonyl-acyl-carrierprotein- → CO2 + ACP + 3-Oxooctodecanoyl-ACP  (cytosol)
   Genes: MBM6681068.1

157. 3-Hydroxyoctodecanoyl-ACP:NADP+ oxidoreductase (rxn05461_c0), EC 1.1.1.0
   3-Oxooctodecanoyl-ACP + NADPH + H+ ⇌ 3-Hydroxyoctodecanoyl-ACP + NADP  (cytosol)
   Genes: MBM6681067.1

158. trans-Octodec-2-enoyl-ACP hydro-lyase (rxn05462_c0), EC 4.2.1.0
   3-Hydroxyoctodecanoyl-ACP ⇌ trans-Octodec-2-enoyl-ACP + H2O  (cytosol)
   Genes: MBM6681069.1

159. isopentadecanoyl-lipoteichoic acid synthesis (n=24), linked, N-acetylglucosamine substituted (rxn10313_c0), EC 2.7.8.-
   Isopentadecanoyllipoteichoic acid (n=24), linked, unsubstituted + 24 UDP-N-acetylglucosamine ⇌ Isopentadecanoyllipoteichoic acid (n=24), linked, N-acetyl-D-glucosamine + 24 UDP  (cytosol)
   Genes: MBM6681568.1

160. L-Lactate dehydrogenase (menaquinone) (rxn08793_c0), EC 1.1.2.3
   Menaquinone 8 + L-Lactate → Menaquinol 8 + Pyruvate  (cytosol)
   Genes: MBM6680484.1 or MBM6681525.1 or MBM6682084.1

161. 9-methyl-3-hydroxy-decanoyl-ACP hydro-lyase (rxn05394_c0), EC 4.2.1.0
   9-methyl-3-hydroxy-decanoyl-ACP ⇌ 9-methyl-trans-dec-2-enoyl-ACP + H2O  (cytosol)
   Genes: MBM6681069.1

162. Lysophospholipase L2 (2-acylglycerophosphoethanolamine, n-C14:1) (rxn08840_c0), EC 3.1.1.5
   2-Acyl-sn-glycero-3-phosphoethanolamine tetradec-7-enoyl + H2O → H+ + Glycerophosphoethanolamine + tetradecenoate  (cytosol)
   Genes: MBM6682085.1

163. FACOAL140(ISO) (rxn05247_c0), EC 6.2.1.3
   fa1 + ATP + CoA → PPi + AMP + fa1coa  (cytosol)
   Genes: MBM6681162.1

164. isotetradecanoyl-1-acylglycerol-3-phosphate O-acyltransferase (rxn10216_c0), EC 2.3.1.51
   fa1coa + 1-isotetradecanoyl-sn-glycerol 3-phosphate → CoA + H+ + 1,2-diisotetradecanoyl-sn-glycerol 3-phosphate  (cytosol)
   Genes: MBM6680193.1

165. isotetradecanoyl-phosphatidate cytidylyltransferase (rxn10222_c0), EC 2.7.7.41
   1,2-diisotetradecanoyl-sn-glycerol 3-phosphate + CTP → CDP-1,2-diisotetradecanoylglycerol + PPi + H+  (cytosol)
   Genes: MBM6680637.1

166. 1-octadecanoyl-sn-glycerol 3-phosphate O-acyltransferase (n-C18:0) (rxn08088_c0), EC 2.3.1.51
   Octadecanoyl-ACP + 2 H+ + 1-octadecanoyl-sn-glycerol 3-phosphate → ACP + 1,2-dioctadecanoyl-sn-glycerol 3-phosphate  (cytosol)
   Genes: MBM6680193.1

167. PPTT (rxn03892_c0), EC 2.5.1.-, 2.5.1.33
   Isopentenyldiphosphate + pendp → PPi + H+ + all-trans-Hexaprenyl diphosphate  (cytosol)
   Genes: MBM6681475.1

168. trans-hexaprenyltranstransferase (rxn03891_c0), EC 2.5.1.-, 2.5.1.30
   Isopentenyldiphosphate + all-trans-Hexaprenyl diphosphate → all-trans-Heptaprenyl diphosphate + PPi + H+  (cytosol)
   Genes: MBM6681475.1

169. rxn12008 (rxn12008_c0), EC 2.5.1.-
   Isopentenyldiphosphate + all-trans-Heptaprenyl diphosphate → Farnesylfarnesylgeraniol + PPi + H+  (cytosol)

170. Glycerone phosphate phosphohydrolase (alkaline optimum) (rxn00743_c0), EC 3.1.3.1, 3.1.3.2
   H2O + Glycerone-phosphate → Phosphate + Glycerone  (cytosol)
   Genes: MBM6681271.1 or MBM6679717.1

171. FACOAL170(ISO) (rxn05252_c0), EC 6.2.1.3
   fa11 + ATP + CoA → PPi + AMP + fa11coa  (cytosol)
   Genes: MBM6681162.1

172. isoheptadecanoyl-1-acylglycerol-3-phosphate O-acyltransferase (rxn10214_c0), EC 2.3.1.51
   fa11coa + 1-isoheptadecanoyl-sn-glycerol 3-phosphate → 1,2-diisoheptadecanoyl-sn-glycerol 3-phosphate + CoA + H+  (cytosol)
   Genes: MBM6680193.1

173. isoheptadecanoyl-phosphatidate cytidylyltransferase (rxn10220_c0), EC 2.7.7.41
   CTP + 1,2-diisoheptadecanoyl-sn-glycerol 3-phosphate → PPi + H+ + CDP-1,2-diisoheptadecanoylglycerol  (cytosol)
   Genes: MBM6680637.1

174. Lysophospholipase L1 (2-acylglycerophosphoethanolamine, n-C18:0) (periplasm) (rxn08808_c0), EC 3.1.1.5
   H2O + H+ + L-2-Lysophosphatidylethanolamine → Glycerophosphoethanolamine + ocdca  (cytosol)
   Genes: MBM6682085.1

175. FACOAL150(ISO) (rxn05249_c0), EC 6.2.1.3
   fa3 + ATP + CoA → PPi + AMP + fa3coa  (cytosol)
   Genes: MBM6681162.1

176. isopentadecanoyl-1-acylglycerol-3-phosphate O-acyltransferase (rxn10217_c0), EC 2.3.1.51
   fa3coa + 1-isopentadecanoyl-sn-glycerol 3-phosphate → 1,2-diisopentadecanoyl-sn-glycerol 3-phosphate + CoA + H+  (cytosol)
   Genes: MBM6680193.1

177. isopentadecanoyl-phosphatidate cytidylyltransferase (rxn10223_c0), EC 2.7.7.41
   CTP + 1,2-diisopentadecanoyl-sn-glycerol 3-phosphate → PPi + H+ + CDP-1,2-diisopentadecanoylglycerol  (cytosol)
   Genes: MBM6680637.1

178. isohexadecanoyl-lipoteichoic acid synthesis (n=24), linked, N-acetylglucosamine substituted (rxn10315_c0), EC 2.7.8.-
   Isohexadecanoyllipoteichoic acid (n=24), linked, unsubstituted + 24 UDP-N-acetylglucosamine ⇌ Isohexadecanoyllipoteichoic acid (n=24), linked, N-acetyl-D-glucosamine + 24 UDP  (cytosol)
   Genes: MBM6681568.1

179. Lysophospholipase L2 (2-acylglycerophosphotidate, n-C14:1) (rxn08819_c0), EC 3.1.1.5
   2-tetradec-7-enoyl-sn-glycerol 3-phosphate + H2O → 2 H+ + Glycerol-3-phosphate + tetradecenoate  (cytosol)
   Genes: MBM6682085.1

180. murein D,D-endopeptidase (murein4px4px4p) (periplasm) (rxn08898_c0)
   three disacharide linked murein units (tetrapeptide crosslinked tetrapeptide (A2pm->D-ala) & tetrapeptide corsslinked tetrapeptide (A2pm->D-ala)) (middle of chain) + H2O ⇌ three disacharide linked murein units (tetrapeptide crosslinked tetrapeptide (A2pm->D-ala), one uncrosslinked tetrapaptide) (middle of chain)  (cytosol)
   Genes: MBM6680923.1 or MBM6682139.1 or MBM6680027.1 or MBM6680188.1 or MBM6681002.1 or MBM6679671.1

181. myristoyl-1-acylglycerol-3-phosphate O-acyltransferase (rxn10212_c0), EC 2.3.1.51
   H+ + Myristoyl-CoA + 1-tetradecanoyl-sn-glycerol 3-phosphate → CoA + 1,2-ditetradecanoyl-sn-glycerol 3-phosphate  (cytosol)
   Genes: MBM6680193.1

182. 6-phospho-beta-D-glucosyl-(1->4)-D-glucose 6-phosphoglucohydrolase (rxn00608_c0), EC 3.2.1.86
   cellobiose 6-phoshate + H2O → D-Glucose + D-glucose-6-phosphate  (cytosol)
   Genes: MBM6679790.1

183. Undecaprenyl-diphospho-N-acetylmuramoyl-(N-acetylglucosamine)- (rxn03409_c0), EC 6.3.1.2
   ATP + NH3 + Undecaprenyl-diphospho-N-acetylmuramoyl--N-acetylglucosamine-L-ala-D-glu-meso-2-6-diaminopimeloyl-D-ala-D-ala → Undecaprenyl-diphospho-N-acetylmuramoyl-(N-acetylglucosamine)-L-alanyl-D-glutaminyl-meso-2,6-diaminopimeloyl-D-alanyl-D-alanine + ADP + Phosphate + H+  (cytosol)
   Genes: MBM6680173.1

184. Maltodextrin phosphorylase (maltohexaose) (rxn08942_c0)
   Phosphate + Maltohexaose ⇌ Glucose-1-phosphate + Maltopentaose  (cytosol)
   Genes: MBM6680918.1

185. Maltodextrin phosphorylase (maltopentaose) (rxn08941_c0)
   Maltopentaose + Phosphate ⇌ Glucose-1-phosphate + Maltotetraose  (cytosol)
   Genes: MBM6680918.1

186. 1,4-alpha-glucan-branching enzyme (rxn05740_c0)
   Phosphate + Glycogen ⇌ Glucose-1-phosphate + glycogen(n-1)  (cytosol)
   Genes: MBM6680918.1

187. glycogen synthase (ADPGlc) (rxn08615_c0), EC 2.4.1.21
   glycogen(n-1) + ADPglucose ⇌ Glycogen + ADP  (cytosol)
   Genes: MBM6680919.1

188. 3-hydroxyacyl-[acyl-carrier-protein] dehydratase (n-C14:1) (rxn07977_c0), EC 4.2.1.61
   (R)-3-hydroxy-cis-myristol-7-eoyl-[acyl-carrier protein] ⇌ trans-3-cis-7-myristoleoyl-[acyl-carrier protein] + H2O  (cytosol)
   Genes: MBM6681069.1

189. Acetamide amidohydrolase (rxn00231_c0), EC 3.5.1.4
   Acetamide + H2O → NH3 + Acetate  (cytosol)
   Genes: MBM6681566.1 or MBM6681291.1

190. myristoyl-lipoteichoic acid synthesis (n=24), linked, N-acetylglucosamine substituted (rxn10308_c0), EC 2.7.8.-
   Myristoyllipoteichoic acid (n=24), linked, unsubstituted + 24 UDP-N-acetylglucosamine ⇌ Myristoyllipoteichoic acid (n=24), linked, N-acetyl-D-glucosamine + 24 UDP  (cytosol)
   Genes: MBM6681568.1

191. Cobalt-precorrin-2 C(20)-methyltransferase (rxn04046_c0), EC 2.1.1.151
   S-Adenosyl-L-methionine + 2 H+ + Cobalt-precorrin 2 ⇌ S-Adenosyl-homocysteine + Cobalt-precorrin 3  (cytosol)
   Genes: MBM6680580.1

192. isotetradecanoyl-lipoteichoic acid synthesis (n=24), linked, N-acetylglucosamine substituted (rxn10312_c0), EC 2.7.8.-
   Isotetradecanoyllipoteichoic acid (n=24), linked, unsubstituted + 24 UDP-N-acetylglucosamine ⇌ Isotetradecanoyllipoteichoic acid (n=24), linked, N-acetyl-D-glucosamine + 24 UDP  (cytosol)
   Genes: MBM6681568.1

193. polyphosphate kinase (rxn00104_c0), EC 2.7.4.1
   ATP + PPi + H+ ⇌ ADP + Triphosphate  (cytosol)
   Genes: MBM6679250.1

194. adenylate kinase (Inorganic triphosphate) (rxn10052_c0)
   AMP + Triphosphate ⇌ ADP + PPi  (cytosol)
   Genes: MBM6680531.1

195. rxn42230_c0, EC 2.5.1.17
   Reduced-Flavoproteins + 2 Cbi(II) + 2 ATP ⇌ Oxidized-Flavoproteins + 3 H+ + 2 Triphosphate + 2 Adenosyl cobinamide  (cytosol)
   Genes: MBM6679018.1

196. Nucleoside triphosphate pyrophosphorylase (dttp) (rxn09014_c0), EC 3.6.1.-
   H2O + TTP → PPi + 2 H+ + dTMP  (cytosol)
   Genes: MBM6681480.1

197. (S)-2-Aceto-2-hydroxybutanoate pyruvate-lyase (carboxylating) (rxn03194_c0), EC 2.2.1.6
   2-Oxobutyrate + 2-Hydroxyethyl-ThPP ⇌ TPP + 2-Aceto-2-hydroxybutanoate  (cytosol)
   Genes: (MBM6679231.1 or MBM6679233.1) and (MBM6679230.1 or MBM6679232.1 or MBM6681156.1)

198. 4-(phosphonooxy)threonine:NAD oxidoreductase (rxn11663_c0), EC 1.1.1.262
   NAD + 4-(Phosphonooxy)-threonine → 3-Amino-2-oxopropyl phosphate + NADH + CO2  (cytosol)
   Genes: MBM6679956.1

199. rxn04132 (rxn04132_c0)
   5-Hydroxyisourate + H2O → CO2 + H+ + (R)-Allantoin  (cytosol)

200. rxn04133 (rxn04133_c0)
   H2O + 5-Hydroxyisourate → Allantoin + CO2 + H+  (cytosol)

201. RXN-13329 (rxn23589_c0)
   NH3 + Glyoxalate → Iminoglycine + H2O  (cytosol)

202. O-Succinylbenzoyl-CoA 1,4-dihydroxy-2-naphthoate-lyase (rxn02898_c0), EC 4.1.3.36
   Succinylbenzoyl-CoA → CoA + 1-4-Dihydroxy-2-naphthoate  (cytosol)

203. biotin synthase (rxn00796_c0)
   2 S + Dethiobiotin → H+ + BIOT + H2S  (cytosol)

204. TECA4S (rxn10197_c0)
   30 UDP-N-acetyl-D-galactosamine + H2O + 30 UDP-glucose → 30 UDP + 30 H+ + 30 UMP + tcam  (cytosol)

205. NCAIR synthetase and NCAIR mutase (rxn05229_c0)
   ATP + H2CO3 + AIR → ADP + Phosphate + H+ + 5'-Phosphoribosyl-4-carboxy-5-aminoimidazole  (cytosol)

206. stearoyl-UDP-glucosyltransferase (monoglucosyl) (rxn10282_c0)
   1,2-Diacyl-sn-glycerol dioctadecanoyl + UDP-glucose → Monoglucosyl-1,2 distearoylglycerol + UDP  (cytosol)

207. stearoyl-UDP-glucosyltransferase (diglucosyl) (rxn10273_c0)
   UDP-glucose + Monoglucosyl-1,2 distearoylglycerol → UDP + Diglucosyl-1,2 distearoylglycerol  (cytosol)

208. stearoyl-lipoteichoic acid synthesis (n=24), linked, unsubstituted (rxn10291_c0), EC 2.7.8.12
   24 CDPglycerol + Diglucosyl-1,2 distearoylglycerol → 24 CMP + 24 H+ + Stearoyllipoteichoic acid (n=24), linked, unsubstituted  (cytosol)

209. stearoyl-lipoteichoic acid synthesis (n=24), linked, N-acetylglucosamine substituted (rxn10309_c0), EC 2.7.8.-
   Stearoyllipoteichoic acid (n=24), linked, unsubstituted + 24 UDP-N-acetylglucosamine ⇌ Stearoyllipoteichoic acid (n=24), linked, N-acetyl-D-glucosamine + 24 UDP  (cytosol)
   Genes: MBM6681568.1

210. stearoyl-lipoteichoic acid synthesis (n=24), linked, glucose substituted (rxn10300_c0), EC 2.4.1.52
   24 UDP-glucose + Stearoyllipoteichoic acid (n=24), linked, unsubstituted → 24 UDP + Stearoyllipoteichoic acid (n=24), linked, glucose substituted  (cytosol)

211. fumarate reductase (rxn08528_c0), EC 1.3.99.1
   Fumarate + 2-Demethylmenaquinol 8 → Succinate + 2-Demethylmenaquinone 8  (cytosol)

212. diacylglycerol kinase (n-C18:0) (rxn08299_c0), EC 2.7.1.107
   ATP + 1,2-Diacyl-sn-glycerol dioctadecanoyl → ADP + 1,2-dioctadecanoyl-sn-glycerol 3-phosphate  (cytosol)

213. Adenosine 3',5'-bisphosphate 3'-phosphohydrolase (rxn00137_c0), EC 3.1.3.7
   H2O + Adenosine 3-5-bisphosphate → Phosphate + AMP  (cytosol)

214. CDP-glycerol:poly(glycerophosphate) glycerophosphotransferase (rxn10192_c0), EC 2.7.8.12
   45 CDPglycerol + N-Acetyl-beta-D-mannosaminyl-1,4-N-acetyl-D- glucosaminyldiphosphoundecaprenol → 45 CMP + 45 H+ + Prenol-45n teichoic acid  (cytosol)

215. Poly(glycerol-phosphate) alpha-glucosyltransferase (rxn10193_c0), EC 2.4.1.52
   Prenol-45n teichoic acid + 45 UDP-glucose → 45 UDP + Prenol-45n teichoic acid-glucose substituted  (cytosol)

216. RXN-7678 (rxn30917_c0)
   NADP + Chlorophyll b → NADPH + O2 + 7(1)-Hydroxychlorophyll a  (cytosol)

217. O3-acetyl-L-serine:thiosulfate 2-amino-2-carboxyethyltransferase (reducing, L-cysteine-forming) (rxn05733_c0), EC 2.5.1.47, 2.5.1.49
   H2S2O3 + O-Acetyl-L-serine + trdrd → Acetate + Sulfite + H+ + L-Cysteine + trdox  (cytosol)
   Genes: MBM6679178.1

218. rxn00625 (rxn00625_c0)
   S + Sulfite → H2S2O3  (cytosol)

219. peptide-methionine:thioredoxin-disulfide S-oxidoreductase (rxn07438_c0), EC 1.8.4.12
   Peptide-L-methionine + H2O + trdox ⇌ Peptide-L-methionine (R)-S-oxide + trdrd  (cytosol)
   Genes: MBM6679750.1

220. biotin-carboxyl-carrier-protein:carbon-dioxide ligase (ADP-forming) (rxn06672_c0), EC 6.3.4.14
   H2CO3 + Holo-[carboxylase] + ATP → Carboxybiotin-carboxyl-carrier protein + ADP + Phosphate + H+  (cytosol)
   Genes: MBM6681060.1 and MBM6679648.1 and MBM6681061.1

221. Acetyl-CoA:carbon-dioxide ligase (ADP-forming) (rxn06673_c0), EC 6.4.1.2
   Acetyl-CoA + Carboxybiotin-carboxyl-carrier protein → Malonyl-CoA + Holo-[carboxylase]  (cytosol)
   Genes: MBM6681063.1 and MBM6681062.1